Cardiolipin Biosynthesis CL(8:0/a-15:0/a-15:0/i-16:0) (SMP0410432)

Organism: Mus musculus
Category: Metabolite Pathway / Metabolic

Description
Cardiolipin (CL) is an important component of the inner mitochondrial membrane where it constitutes about 20% of the total lipid composition. It is essential for the optimal function of numerous enzymes that are involved in mitochondrial energy metabolism (Wikipedia). Cardiolipin biosynthesis occurs mainly in the mitochondria, but there also exists an alternative synthesis route for CDP-diacylglycerol that takes place in the endoplasmic reticulum. This second route may supplement this pathway. All membrane-localized enzymes are coloured dark green in the image. First, dihydroxyacetone phosphate (or glycerone phosphate) from glycolysis is used by the cytosolic enzyme glycerol-3-phosphate dehydrogenase [NAD(+)] to synthesize sn-glycerol 3-phosphate. Second, the mitochondrial outer membrane enzyme glycerol-3-phosphate acyltransferase esterifies an acyl-group to the sn-1 position of sn-glycerol 3-phosphate to form 1-acyl-sn-glycerol 3-phosphate (lysophosphatidic acid or LPA). Third, the enzyme 1-acyl-sn-glycerol-3-phosphate acyltransferase converts LPA into phosphatidic acid (PA or 1,2-diacyl-sn-glycerol 3-phosphate) by esterifying an acyl-group to the sn-2 position of the glycerol backbone. PA is then transferred to the inner mitochondrial membrane to continue cardiolipin synthesis. Fourth, magnesium-dependent phosphatidate cytidylyltransferase catalyzes the conversion of PA into CDP-diacylglycerol. Fifth, CDP-diacylglycerol--glycerol-3-phosphate 3-phosphatidyltransferase synthesizes phosphatidylglycerophosphate (PGP). Sixth, phosphatidylglycerophosphatase and protein-tyrosine phosphatase dephosphorylates PGP to form phosphatidylglycerol (PG). Last, cardiolipin synthase catalyzes the synthesis of cardiolipin by transferring a phosphatidyl group from a second CDP-diacylglycerol to PG. It requires a divalent metal cation cofactor.

References
PMID 3027100, PMID 3755721, PMID 3015943, PMID 1721057, PMID 16682971, PMID 16141072